One subsystem of AGORA2 Lactobacillus paracasei Lc 10, a genome-scale metabolic model of Lactobacillus paracasei Lc 10, version 2.01: 11 reactions and 13 genes.
Reactions are grouped by the subsystem they have in other AGORA2 strains.

reaction | equation | compartment | EC | gene rule | PMID
adenylsuccinate lyase | N6-(1,2-Dicarboxyethyl)-AMP ⇌ AMP + Fumarate | cytoplasm | 4.3.2.2 | LCALC10_RS08325 or WP_003566506.1 or WP_003566506.1 or LCALC10_RS08325 | -
adenylosuccinate lyase | (S)-2-[5-Amino-1-(5-phospho-D-ribosyl)imidazole-4-carboxamido]succinate ⇌ 5-Amino-1-(5-Phospho-D-ribosyl)imidazole-4-carboxamide + Fumarate | cytoplasm | 4.3.2.2 | LCALC10_RS08325 or WP_003566506.1 or LCALC10_RS08325 or WP_003566506.1 | -
Phosphoribosylaminoimidazolecarboxamide Formyltransferase | 10-Formyltetrahydrofolate + 5-Amino-1-(5-Phospho-D-ribosyl)imidazole-4-carboxamide ⇌ 5-Formamido-1-(5-phospho-D-ribosyl)imidazole-4-carboxamide + 5,6,7,8-Tetrahydrofolate | cytoplasm | 2.1.2.3 | 1051655.5.1751_12.peg | -
IMP Cyclohydrolase | H2O + IMP ⇌ 5-Formamido-1-(5-phospho-D-ribosyl)imidazole-4-carboxamide | cytoplasm | 2.1.2.3, 3.5.4.10 | 1051655.5.1751_12.peg | -
Glutamine Phosphoribosyldiphosphate Amidotransferase | L-glutamine + H2O + 5-Phospho-alpha-D-ribose 1-diphosphate → L-glutamate + Diphosphate + 5-Phospho-beta-D-ribosylamine | cytoplasm | 2.4.2.14 | 1051655.5.1754.peg | -
phosphoribosylglycinamide synthetase | ATP + Glycine + 5-Phospho-beta-D-ribosylamine → ADP + N1-(5-Phospho-D-ribosyl)glycinamide + H+ + phosphate | cytoplasm | 6.3.4.13 | 1051655.5.1750.peg | -
phosphoribosylglycinamide formyltransferase, irreversible | 10-Formyltetrahydrofolate + N1-(5-Phospho-D-ribosyl)glycinamide → N2-Formyl-N1-(5-phospho-D-ribosyl)glycinamide + H+ + 5,6,7,8-Tetrahydrofolate | cytoplasm | 2.1.2.2 | 1051655.5.1752_3.peg | -
Phosphoribosylformylglycinamidine Synthase | ATP + N2-Formyl-N1-(5-phospho-D-ribosyl)glycinamide + L-glutamine + H2O → ADP + 2-(Formamido)-N1-(5-phospho-D-ribosyl)acetamidine + L-glutamate + H+ + phosphate | cytoplasm | 6.3.5.3 | 1051655.5.1755_5.peg or 1051655.5.1756_6.peg or 1051655.5.1757_7.peg | -
phosphoribosylaminoimidazole synthase | ATP + 2-(Formamido)-N1-(5-phospho-D-ribosyl)acetamidine → ADP + 5-amino-1-(5-phospho-D-ribosyl)imidazole + 2 H+ + phosphate | cytoplasm | 6.3.3.1 | 1051655.5.1753_8.peg | -
Phosphoribosylaminoimidazole carboxylase | 5-amino-1-(5-phospho-D-ribosyl)imidazole + ATP + Bicarbonate → 5-amino-1-(5-phospho-D-ribosyl)imidazole-4-carboxylate + ADP + H+ + phosphate | cytoplasm | 4.1.1.21 | 1051655.5.1075_9.peg or 1051655.5.1759_9.peg | -
phosphoribosylaminoimidazolesuccinocarboxamide synthase | 5-amino-1-(5-phospho-D-ribosyl)imidazole-4-carboxylate + L-aspartate + ATP → (S)-2-[5-Amino-1-(5-phospho-D-ribosyl)imidazole-4-carboxamido]succinate + ADP + H+ + phosphate | cytoplasm | 6.3.2.6 | 1051655.5.1758_10.peg | -

Subsystem: Purine synthesis